1033743.3 (emmamglass/ProbioticsAndWomensHealth): Biosynthesis of 12-, 14- and 16-membered macrolides
Organism: Paenibacillus senegalensis JC66
5 reactions and 3 genes.
The model file names no subsystems; reactions are grouped by the subsystem or pathway that their identifiers have in BiGG, VMH, KEGG or MetaCyc, so a group may be only a fragment of its pathway.

reaction | equation | compartment | EC | gene rule | PMID
rxn04313_c: Dtdp-L-Mycarose:Demethyllactenocin 4'-O-Alpha-Mycarosyltransferase | dTDP-L-mycarose + Demethyllactenocin ⇌ dTDP + Demethylmacrocin | cytosol | 2.4.1.- | ag:AAD41824 | -
rxn04323_c: rxn04323 | YC-17 + NADPH + O2 + H+ → Neomethymycin + H2O + NADP | cytosol | 1.14.13.185 | ag:AAC68886 | -
rxn04324_c: rxn04324 | NADPH + O2 + H+ + YC-17 → Methymycin + H2O + NADP | cytosol | - | ag:AAC68886 | -
rxn04325_c: rxn04325 | Narbomycin + NADPH + O2 + H+ → Pikromycin + H2O + NADP | cytosol | - | ag:AAC68886 | -
rxn15616_c: R06449 | 5-O-beta-D-Mycaminosyltylactone + 3 NADPH + 3 O2 + 3 H+ → 5-O-beta-D-Mycaminosyltylonolide + 4 H2O + 3 NADP | cytosol | - | ag:AAA21341 | -